31753 (SBRG/Pseudomonas_putida_GEMs): Transport, ABC system
Organism: an organism or community that the file does not name
47 reactions and 58 genes.
The model file names no subsystems; reactions are grouped by the subsystem or pathway that their identifiers have in BiGG, VMH, KEGG or MetaCyc, so a group may be only a fragment of its pathway.

1. 1 3 diaminopromane transport via ABC system periplasm
   1 3 Diaminopropane [compartment p] + ATP [cytosol] + H2O [cytosol] → 1 3 Diaminopropane [cytosol] + ADP [cytosol] + H+ [cytosol] + Phosphate [cytosol]

2. cadaverine transport via ABC system periplasm
   1,5-Diaminopentane [compartment p] + ATP [cytosol] + H2O [cytosol] → 1,5-Diaminopentane [cytosol] + ADP [cytosol] + H+ [cytosol] + Phosphate [cytosol]

3. D amino valeric acid transport via ABC system periplasm
   5-Aminopentanoate [compartment p] + ATP [cytosol] + H2O [cytosol] → 5-Aminopentanoate [cytosol] + ADP [cytosol] + H+ [cytosol] + Phosphate [cytosol]
   Genes: PP_1137 and PP_1138 and PP_1139 and PP_1140 and PP_1141

4. L oxoproline transport via ABC system
   5-Oxoproline [compartment p] + ATP [cytosol] + H2O [cytosol] → 5-Oxoproline [cytosol] + ADP [cytosol] + H+ [cytosol] + Phosphate [cytosol]

5. agmatine transport via ABC system periplasm
   Agmatine [compartment p] + ATP [cytosol] + H2O [cytosol] → ADP [cytosol] + Agmatine [cytosol] + H+ [cytosol] + Phosphate [cytosol]

6. L Alaninylglutamate LalaLglu transport via ABC system periplasm
   L-alanine-L-glutamate [compartment p] + ATP [cytosol] + H2O [cytosol] → L-alanine-L-glutamate [cytosol] + ADP [cytosol] + H+ [cytosol] + Phosphate [cytosol]
   Genes: (PP_0882 or PP_0884 or PP_0885) and PP_0881 and PP_0880 and PP_0879 and PP_0878

7. L Alaninylhistidine Ala His transport via ABC system periplasm
   L alaninylhistidine [compartment p] + ATP [cytosol] + H2O [cytosol] → ADP [cytosol] + L alaninylhistidine [cytosol] + H+ [cytosol] + Phosphate [cytosol]
   Genes: (PP_0882 or PP_0884 or PP_0885) and PP_0881 and PP_0880 and PP_0879 and PP_0878

8. L Alaninylleucine Ala Leu transport via ABC system periplasm
   L alaninylleucine [compartment p] + ATP [cytosol] + H2O [cytosol] → ADP [cytosol] + L alaninylleucine [cytosol] + H+ [cytosol] + Phosphate [cytosol]
   Genes: (PP_0882 or PP_0884 or PP_0885) and PP_0881 and PP_0880 and PP_0879 and PP_0878

9. L Alaninylthreonine Ala thr transport via ABC system periplasm
   L alaninylthreonine [compartment p] + ATP [cytosol] + H2O [cytosol] → ADP [cytosol] + L alaninylthreonine [cytosol] + H+ [cytosol] + Phosphate [cytosol]
   Genes: (PP_0882 or PP_0884 or PP_0885) and PP_0881 and PP_0880 and PP_0879 and PP_0878

10. L Alaninyltryptophan Ala Trp transport via ABC system periplasm
   L alaninyltryptophan [compartment p] + ATP [cytosol] + H2O [cytosol] → ADP [cytosol] + L alaninyltryptophan [cytosol] + H+ [cytosol] + Phosphate [cytosol]
   Genes: (PP_0882 or PP_0884 or PP_0885) and PP_0881 and PP_0880 and PP_0879 and PP_0878

11. beta alanyl L alanine transport via ABC system periplasm
   ATP [cytosol] + Beta alanylL alanine [compartment p] + H2O [cytosol] → ADP [cytosol] + Beta alanylL alanine [cytosol] + H+ [cytosol] + Phosphate [cytosol]
   Genes: (PP_0882 or PP_0884 or PP_0885) and PP_0881 and PP_0880 and PP_0879 and PP_0878

12. beta alanyl beta alanine transport via ABC system periplasm
   ATP [cytosol] + Beta alanyl beta alanine [compartment p] + H2O [cytosol] → ADP [cytosol] + Beta alanyl beta alanine [cytosol] + H+ [cytosol] + Phosphate [cytosol]
   Genes: (PP_0882 or PP_0884 or PP_0885) and PP_0881 and PP_0880 and PP_0879 and PP_0878

13. beta alanyl L glycine transport via ABC system periplasm
   ATP [cytosol] + Beta alanylL glycine [compartment p] + H2O [cytosol] → ADP [cytosol] + Beta alanylL glycine [cytosol] + H+ [cytosol] + Phosphate [cytosol]
   Genes: (PP_0882 or PP_0884 or PP_0885) and PP_0881 and PP_0880 and PP_0879 and PP_0878

14. beta alanyl L leucine transport via ABC system periplasm
   ATP [cytosol] + Beta alanylL leucine [compartment p] + H2O [cytosol] → ADP [cytosol] + Beta alanylL leucine [cytosol] + H+ [cytosol] + Phosphate [cytosol]
   Genes: (PP_0882 or PP_0884 or PP_0885) and PP_0881 and PP_0880 and PP_0879 and PP_0878

15. beta alanyl L alanine transport via ABC system periplasm
   ATP [cytosol] + Beta Alaninamide [compartment p] + H2O [cytosol] → ADP [cytosol] + Beta Alaninamide [cytosol] + H+ [cytosol] + Phosphate [cytosol]
   Genes: (PP_0882 or PP_0884 or PP_0885) and PP_0881 and PP_0880 and PP_0879 and PP_0878

16. Carnosine transport via ABC system periplasm
   ATP [cytosol] + L-Carnosine [compartment p] + H2O [cytosol] → ADP [cytosol] + L-Carnosine [cytosol] + H+ [cytosol] + Phosphate [cytosol]
   Genes: (PP_0882 or PP_0884 or PP_0885) and PP_0881 and PP_0880 and PP_0879 and PP_0878

17. Choline sulfate ABC transporter
   ATP [cytosol] + Choline sulfate [compartment p] + H2O [cytosol] → ADP [cytosol] + Choline sulfate [cytosol] + H+ [cytosol] + Phosphate [cytosol]
   Genes: (PP_0075 and PP_0076) or (PP_0868 and (PP_0869 or PP_0871) and PP_0870)

18. D arginine transport via ABC system periplasm
   D-Arginine [compartment p] + ATP [cytosol] + H2O [cytosol] → ADP [cytosol] + D-Arginine [cytosol] + H+ [cytosol] + Phosphate [cytosol]

19. D asparagine transport via ABC system periplasm
   D Asparagine [compartment p] + ATP [cytosol] + H2O [cytosol] → ADP [cytosol] + D Asparagine [cytosol] + H+ [cytosol] + Phosphate [cytosol]

20. 1 4 Diguanidinobutane transport via ABC system periplasm
   ATP [cytosol] + 1 4 Diguanidinobutane [compartment p] + H2O [cytosol] → ADP [cytosol] + 1 4 Diguanidinobutane [cytosol] + H+ [cytosol] + Phosphate [cytosol]

21. D leucine transport via ABC system periplasm
   ATP [cytosol] + H2O [cytosol] + D Leucine [compartment p] → ADP [cytosol] + H+ [cytosol] + D Leucine [cytosol] + Phosphate [cytosol]

22. D lysine transport via ABC system periplasm
   ATP [cytosol] + H2O [cytosol] + D-Lysine [compartment p] → ADP [cytosol] + H+ [cytosol] + D-Lysine [cytosol] + Phosphate [cytosol]
   Genes: (PP_0280 and PP_0281 and PP_0282 and PP_0283) or (PP_4483 and PP_4484 and PP_4485 and PP_4486) or (PP_3593 and PP_3594 and PP_3595 and PP_3597)

23. Glycine betaine transport via ABC system periplasm
   ATP [cytosol] + N,N-Dimethylglycine [compartment p] + H2O [cytosol] → ADP [cytosol] + N,N-Dimethylglycine [cytosol] + H+ [cytosol] + Phosphate [cytosol]
   Genes: PP_0294 and PP_0295 and PP_0296

24. dimethyl sulfone transport via ABC system periplasm
   ATP [cytosol] + Dimethyl sulfone [compartment p] + H2O [cytosol] → ADP [cytosol] + Dimethyl sulfone [cytosol] + H+ [cytosol] + Phosphate [cytosol]
   Genes: (PP_0237 and PP_0240 and PP_0239) or (PP_0233 and PP_0232 and PP_0231)

25. D Ornithine transport via ABC system periplasm
   ATP [cytosol] + H2O [cytosol] + D-Ornithine [compartment p] → ADP [cytosol] + H+ [cytosol] + D-Ornithine [cytosol] + Phosphate [cytosol]
   Genes: PP_0280 and PP_0281 and PP_0282 and PP_0283

26. D proline transport via ABC system periplasm
   ATP [cytosol] + H2O [cytosol] + D-Proline [compartment p] → ADP [cytosol] + H+ [cytosol] + Phosphate [cytosol] + D-Proline [cytosol]

27. D valine transport via ABC system periplasm
   ATP [cytosol] + H2O [cytosol] + D Valine [compartment p] → ADP [cytosol] + H+ [cytosol] + Phosphate [cytosol] + D Valine [cytosol]
   Genes: PP_4863 and PP_4864 and PP_4866 and PP_4867 and PP_4865

28. L ectoine transport via ABC system periplasm
   ATP [cytosol] + L Ectoine [compartment p] + H2O [cytosol] → ADP [cytosol] + L Ectoine [cytosol] + H+ [cytosol] + Phosphate [cytosol]
   Genes: PP_4425 and PP_4428 and PP_4427 and PP_4426

29. L Glycinylglutamine Gly Gln transport via ABC system periplasm
   ATP [cytosol] + L glycinylglutamine [compartment p] + H2O [cytosol] → ADP [cytosol] + L glycinylglutamine [cytosol] + H+ [cytosol] + Phosphate [cytosol]
   Genes: (PP_0882 or PP_0884 or PP_0885) and PP_0881 and PP_0880 and PP_0879 and PP_0878

30. L Glycinylglutamate Gly Glu transport via ABC system periplasm
   ATP [cytosol] + L glycinylglutamate [compartment p] + H2O [cytosol] → ADP [cytosol] + L glycinylglutamate [cytosol] + H+ [cytosol] + Phosphate [cytosol]
   Genes: (PP_0882 or PP_0884 or PP_0885) and PP_0881 and PP_0880 and PP_0879 and PP_0878

31. L Glycinilglycine Gly Gly transport via ABC system periplasm
   ATP [cytosol] + Glycylglycine [compartment p] + H2O [cytosol] → ADP [cytosol] + Glycylglycine [cytosol] + H+ [cytosol] + Phosphate [cytosol]
   Genes: (PP_0882 or PP_0884 or PP_0885) and PP_0881 and PP_0880 and PP_0879 and PP_0878

32. L Glycinylmethionine Gly Met transport via ABC system periplasm
   ATP [cytosol] + L Glycinylmethionine [compartment p] + H2O [cytosol] → ADP [cytosol] + L Glycinylmethionine [cytosol] + H+ [cytosol] + Phosphate [cytosol]
   Genes: (PP_0882 or PP_0884 or PP_0885) and PP_0881 and PP_0880 and PP_0879 and PP_0878

33. L Glycinilphenylalanin Gly Phe transport via ABC system periplasm
   ATP [cytosol] + Glycylphenylalanine [compartment p] + H2O [cytosol] → ADP [cytosol] + Glycylphenylalanine [cytosol] + H+ [cytosol] + Phosphate [cytosol]
   Genes: (PP_0882 or PP_0884 or PP_0885) and PP_0881 and PP_0880 and PP_0879 and PP_0878

34. L Glycinylserine Gly Ser transport via ABC system periplasm
   ATP [cytosol] + L glycinylserine [compartment p] + H2O [cytosol] → ADP [cytosol] + L glycinylserine [cytosol] + H+ [cytosol] + Phosphate [cytosol]
   Genes: (PP_0882 or PP_0884 or PP_0885) and PP_0881 and PP_0880 and PP_0879 and PP_0878

35. Guanidinoacetate transport via ABC system periplasm
   ATP [cytosol] + Guanidinoacetate [compartment p] + H2O [cytosol] → ADP [cytosol] + Guanidinoacetate [cytosol] + H+ [cytosol] + Phosphate [cytosol]

36. Guanidinovaleric acid transport via ABC system periplasm
   ATP [cytosol] + Delta Guanidinovaleric acid [compartment p] + H2O [cytosol] → ADP [cytosol] + Delta Guanidinovaleric acid [cytosol] + H+ [cytosol] + Phosphate [cytosol]

37. L hcys L transport via ABC system periplasm
   ATP [cytosol] + H2O [cytosol] + L-Homocysteine [compartment p] → ADP [cytosol] + H+ [cytosol] + L-Homocysteine [cytosol] + Phosphate [cytosol]

38. L Histidinylglycine His Gly transport via ABC system periplasm
   ATP [cytosol] + H2O [cytosol] + L histidinylglycine [compartment p] → ADP [cytosol] + H+ [cytosol] + L histidinylglycine [cytosol] + Phosphate [cytosol]
   Genes: (PP_0882 or PP_0884 or PP_0885) and PP_0881 and PP_0880 and PP_0879 and PP_0878

39. L Histidinylhistidine His His transport via ABC system periplasm
   ATP [cytosol] + H2O [cytosol] + L histidinylhistidine [compartment p] → ADP [cytosol] + H+ [cytosol] + L histidinylhistidine [cytosol] + Phosphate [cytosol]
   Genes: (PP_0882 or PP_0884 or PP_0885) and PP_0881 and PP_0880 and PP_0879 and PP_0878

40. L leucylleucine leuleu transport via ABC system periplasm
   ATP [cytosol] + H2O [cytosol] + Leucylleucine [compartment p] → ADP [cytosol] + H+ [cytosol] + Leucylleucine [cytosol] + Phosphate [cytosol]
   Genes: (PP_0882 or PP_0884 or PP_0885) and PP_0881 and PP_0880 and PP_0879 and PP_0878

41. mannose transport via ABC transporter
   ATP [cytosol] + H2O [cytosol] + D-Mannose [compartment p] → ADP [cytosol] + H+ [cytosol] + D-Mannose [cytosol] + Phosphate [cytosol]

42. Carbamoylputrescine transport via ABC system periplasm
   N-Carbamoylputrescine [compartment p] + ATP [cytosol] + H2O [cytosol] → N-Carbamoylputrescine [cytosol] + ADP [cytosol] + H+ [cytosol] + Phosphate [cytosol]

43. oxo arginine transport via ABC system periplasm
   2-Oxoarginine [compartment p] + ATP [cytosol] + H2O [cytosol] → 2-Oxoarginine [cytosol] + ADP [cytosol] + H+ [cytosol] + Phosphate [cytosol]

44. phosphate transport via ABC system uptake periplasm
   ATP [cytosol] + H2O [cytosol] + Diphosphate [compartment p] → ADP [cytosol] + H+ [cytosol] + Phosphate [cytosol] + Diphosphate [cytosol]
   Genes: PP_5327 and PP_5326 and PP_5328 and PP_5329

45. Urea transport via ABC system periplasm
   ATP [cytosol] + H2O [cytosol] + Urea [compartment p] → ADP [cytosol] + H+ [cytosol] + Phosphate [cytosol] + Urea [cytosol]
   Genes: PP_4841 and PP_4842 and PP_4843 and PP_4844 and PP_4845

46. pentanesulfonate transport via ABC system periplasm
   ATP [cytosol] + H2O [cytosol] + Pentanesulfonate [compartment p] → ADP [cytosol] + H+ [cytosol] + Pentanesulfonate [cytosol] + Phosphate [cytosol]
   Genes: (PP_0237 and PP_0240 and PP_0239) or (PP_0233 and PP_0232 and PP_0231)

47. trans 4 Hydroxy D proline transport via ABC system
   Trans 4 Hydroxy L proline [compartment p] + ATP [cytosol] + H2O [cytosol] → Trans 4 Hydroxy L proline [cytosol] + ADP [cytosol] + H+ [cytosol] + Phosphate [cytosol]
   Genes: yveA

Genes: PP_1137, PP_1138, PP_1139, PP_1140, PP_1141, PP_0882, PP_0884, PP_0885, PP_0881, PP_0880, PP_0879, PP_0878, PP_0075, PP_0076, PP_0868, PP_0869, PP_0871, PP_0870, PP_0280, PP_0281, PP_0282, PP_0283, PP_4483, PP_4484, PP_4485, PP_4486, PP_3593, PP_3594, PP_3595, PP_3597, PP_0294, PP_0295, PP_0296, PP_0237, PP_0240, PP_0239, PP_0233, PP_0232, PP_0231, PP_4863, PP_4864, PP_4866, PP_4867, PP_4865, PP_4425, PP_4428, PP_4427, PP_4426, PP_5327, PP_5326, PP_5328, PP_5329, PP_4841, PP_4842, PP_4843, PP_4844, PP_4845, yveA